Pathway: 2-Oxocarboxylic acid metabolism - Cytobacillus spongiae
KEGG pathway cspg01210
Organism: Cytobacillus spongiae (Prokaryotes > Bacteria > Bacilli > Cytobacillus)
The steps and any description are KEGG's general ones. This genome's genes are matched to them by orthology.
Class: Pathway map

2-Oxocarboxylic acids, also called 2-oxo acids and alpha-keto acids, are the most elementary set of metabolites that includes pyruvate (2-oxopropanoate), 2-oxobutanoate, oxaloacetate (2-oxosuccinate) and 2-oxoglutarate. This diagram illustrates the architecture of chain extension and modification reaction modules for 2-oxocarboxylic acids. The chain extension module RM001 is a tricarboxylic pathway where acetyl-CoA derived carbon is used to extend the chain length by one. The chain modification modules RM002 (including RM032) and RM033, together with a reductive amination step (RC00006 or RC00036), generate basic and branched-chain amino acids, respectively. The modification module RM030 is used in the biosynthesis of glucosinolates, a class of plant secondary metabolites, for conversion to oxime followed by addition of thio-glucose moiety. Furthermore, the chain extension from 2-oxoadipate to 2-oxosuberate is followed by coenzyme B biosynthesis in methonogenic archaea.

## Valine/isoleucine biosynthesis, pyruvate => valine / 2-oxobutanoate => isoleucine (module M00019, complete in this genome)
Step 1: Pyruvate => (S)-2-Acetolactate. (S)-2-Acetolactate + CO2 <=> 2 Pyruvate (R00226, EC 2.2.1.6). Catalysed by acetolactate synthase I/II/III large subunit: ilvB (LS684_15685), LS684_18140; acetolactate synthase I/III small subunit: ilvN (LS684_15680).
Step 2: (S)-2-Acetolactate <=> 3-Hydroxy-3-methyl-2-oxobutanoic acid (R05071, EC 1.1.1.86). Catalysed by ketol-acid reductoisomerase: ilvC (LS684_15675).
Step 3: 3-Hydroxy-3-methyl-2-oxobutanoic acid => (R)-2,3-Dihydroxy-3-methylbutanoate. (R)-2,3-Dihydroxy-3-methylbutanoate + NADP+ <=> 3-Hydroxy-3-methyl-2-oxobutanoic acid + NADPH + H+ (R04440, EC 1.1.1.86). Catalysed by ketol-acid reductoisomerase: ilvC.
- Alternative to steps 2-3: (S)-2-Acetolactate => (R)-2,3-Dihydroxy-3-methylbutanoate. (R)-2,3-Dihydroxy-3-methylbutanoate + NADP+ <=> (S)-2-Acetolactate + NADPH + H+ (R04439, EC 1.1.1.86). Catalysed by ketol-acid reductoisomerase: ilvC.
Step 4: (R)-2,3-Dihydroxy-3-methylbutanoate => 3-Methyl-2-oxobutanoic acid. (R)-2,3-Dihydroxy-3-methylbutanoate <=> 3-Methyl-2-oxobutanoic acid + H2O (R04441, EC 4.2.1.9). Catalysed by dihydroxy-acid dehydratase: ilvD (LS684_12720).
Step 5: 3-Methyl-2-oxobutanoic acid <=> L-Valine. L-Valine + 2-Oxoglutarate <=> 3-Methyl-2-oxobutanoic acid + L-Glutamate (R01214, EC 2.6.1.42). Catalysed by branched-chain amino acid aminotransferase: ilvE (LS684_15690).
Step 6: New starting compound: 2-Oxobutanoate => (S)-2-Aceto-2-hydroxybutanoate. Pyruvate + 2-Oxobutanoate <=> (S)-2-Aceto-2-hydroxybutanoate + CO2 (R08648, EC 2.2.1.6). Catalysed by acetolactate synthase I/II/III large subunit: ilvB, LS684_18140; acetolactate synthase I/III small subunit: ilvN.
Step 7: (S)-2-Aceto-2-hydroxybutanoate <=> (R)-3-Hydroxy-3-methyl-2-oxopentanoate (R05069, EC 1.1.1.86). Catalysed by ketol-acid reductoisomerase: ilvC.
Step 8: (R)-3-Hydroxy-3-methyl-2-oxopentanoate => (R)-2,3-Dihydroxy-3-methylpentanoate. (R)-2,3-Dihydroxy-3-methylpentanoate + NADP+ <=> (R)-3-Hydroxy-3-methyl-2-oxopentanoate + NADPH + H+ (R05068, EC 1.1.1.86). Catalysed by ketol-acid reductoisomerase: ilvC.
Step 9: (R)-2,3-Dihydroxy-3-methylpentanoate => (S)-3-Methyl-2-oxopentanoic acid. (R)-2,3-Dihydroxy-3-methylpentanoate <=> (S)-3-Methyl-2-oxopentanoic acid + H2O (R05070, EC 4.2.1.9). Catalysed by dihydroxy-acid dehydratase: ilvD.
Step 10: (S)-3-Methyl-2-oxopentanoic acid <=> L-Isoleucine. L-Isoleucine + 2-Oxoglutarate <=> (S)-3-Methyl-2-oxopentanoic acid + L-Glutamate (R02199, EC 2.6.1.42). Catalysed by branched-chain amino acid aminotransferase: ilvE.

## Citrate cycle, first carbon oxidation, oxaloacetate => 2-oxoglutarate (module M00010, complete in this genome)
Step 1: Oxaloacetate + Acetyl-CoA => Citrate. Citrate + CoA <=> Acetyl-CoA + H2O + Oxaloacetate (R00351, EC 2.3.3.5). Catalysed by 2-methylcitrate synthase: citZ (LS684_16035).
Step 2: Citrate => Isocitrate. Citrate <=> cis-Aconitate + H2O (R01325, EC 4.2.1.3). Catalysed by aconitate hydratase A / 2-methylisocitrate dehydratase: acnA (LS684_10420), acnA (LS684_22385). Then: Isocitrate <=> cis-Aconitate + H2O (R01900, EC 4.2.1.3). Catalysed by aconitate hydratase A / 2-methylisocitrate dehydratase: acnA. Alternatively: Citrate <=> Isocitrate (R01324, EC 4.2.1.3). Catalysed by aconitate hydratase A / 2-methylisocitrate dehydratase: acnA.
Step 3: Isocitrate => 2-Oxoglutarate. Isocitrate + NADP+ <=> Oxalosuccinate + NADPH + H+ (R01899, EC 1.1.1.42). Catalysed by isocitrate dehydrogenase: icd (LS684_16030). Then: Oxalosuccinate <=> 2-Oxoglutarate + CO2 (R00268, EC 1.1.1.42). Catalysed by isocitrate dehydrogenase: icd. Alternatively: Isocitrate + NADP+ <=> 2-Oxoglutarate + CO2 + NADPH + H+ (R00267, EC 1.1.1.42). Catalysed by isocitrate dehydrogenase: icd.

## Ornithine biosynthesis, glutamate => ornithine (module M00028, complete in this genome)
Step 1: L-Glutamate => N-Acetyl-L-glutamate. Acetyl-CoA + L-Glutamate <=> CoA + N-Acetyl-L-glutamate (R00259, EC 2.3.1.1). Catalysed by glutamate N-acetyltransferase / amino-acid N-acetyltransferase: argJ (LS684_06000).
Step 2: N-Acetyl-L-glutamate => N-Acetyl-L-glutamate 5-phosphate. ATP + N-Acetyl-L-glutamate <=> ADP + N-Acetyl-L-glutamate 5-phosphate (R02649, EC 2.7.2.8). Catalysed by acetylglutamate kinase: argB (LS684_06005).
Step 3: N-Acetyl-L-glutamate 5-phosphate => N-Acetyl-L-glutamate 5-semialdehyde. N-Acetyl-L-glutamate 5-semialdehyde + Orthophosphate + NADP+ <=> N-Acetyl-L-glutamate 5-phosphate + NADPH + H+ (R03443, EC 1.2.1.38). Catalysed by N-acetyl-gamma-glutamyl-phosphate reductase: argC (LS684_05995).
Step 4: N-Acetyl-L-glutamate 5-semialdehyde => N-Acetylornithine. N-Acetylornithine + 2-Oxoglutarate <=> N-Acetyl-L-glutamate 5-semialdehyde + L-Glutamate (R02283, EC 2.6.1.11). Catalysed by acetylornithine/N-succinyldiaminopimelate aminotransferase: LS684_06010.
Step 5: N-Acetylornithine => L-Ornithine. N-Acetylornithine + H2O <=> Acetate + L-Ornithine (R00669, EC 3.5.1.16). Catalysed by acetylornithine deacetylase: LS684_12480, LS684_24040. Alternatively: N-Acetylornithine + L-Glutamate <=> L-Ornithine + N-Acetyl-L-glutamate (R02282, EC 2.3.1.35). Catalysed by glutamate N-acetyltransferase / amino-acid N-acetyltransferase: argJ.

## Leucine biosynthesis, 2-oxoisovalerate => 2-oxoisocaproate (module M00432, complete in this genome)
Step 1: 3-Methyl-2-oxobutanoic acid + Acetyl-CoA => alpha-Isopropylmalate. alpha-Isopropylmalate + CoA <=> Acetyl-CoA + 3-Methyl-2-oxobutanoic acid + H2O (R01213, EC 2.3.3.13). Catalysed by 2-isopropylmalate synthase: LS684_15670.
Step 2: alpha-Isopropylmalate => (2R,3S)-3-Isopropylmalate. alpha-Isopropylmalate <=> 2-Isopropylmaleate + H2O (R03968, EC 4.2.1.33). Catalysed by 3-isopropylmalate/(R)-2-methylmalate dehydratase large subunit: leuC (LS684_15660); 3-isopropylmalate/(R)-2-methylmalate dehydratase small subunit: leuD (LS684_15655). Then: (2R,3S)-3-Isopropylmalate <=> 2-Isopropylmaleate + H2O (R04001, EC 4.2.1.33). Catalysed by 3-isopropylmalate/(R)-2-methylmalate dehydratase large subunit: leuC; 3-isopropylmalate/(R)-2-methylmalate dehydratase small subunit: leuD.
Step 3: (2R,3S)-3-Isopropylmalate => 4-Methyl-2-oxopentanoate. (2R,3S)-3-Isopropylmalate + NAD+ <=> (2S)-2-Isopropyl-3-oxosuccinate + NADH + H+ (R04426, EC 1.1.1.85). Catalysed by 3-isopropylmalate dehydrogenase: leuB (LS684_15665). Then: 4-Methyl-2-oxopentanoate + CO2 <=> (2S)-2-Isopropyl-3-oxosuccinate (R01652). Non-enzymatic.

## Isoleucine biosynthesis, pyruvate => 2-oxobutanoate (module M00535, partly present)
Step 1: Pyruvate => (R)-2-Methylmalate. Reaction R07399. No gene is listed for this step.
Step 2: (R)-2-Methylmalate => 2-Methylmaleate. (R)-2-Methylmalate <=> 2-Methylmaleate + H2O (R03896, EC 4.2.1.35). Catalysed by 3-isopropylmalate/(R)-2-methylmalate dehydratase large subunit: leuC; 3-isopropylmalate/(R)-2-methylmalate dehydratase small subunit: leuD.
Step 3: 2-Methylmaleate => D-erythro-3-Methylmalate. 2-Methylmaleate + H2O <=> D-erythro-3-Methylmalate (R03898, EC 4.2.1.35). Catalysed by 3-isopropylmalate/(R)-2-methylmalate dehydratase large subunit: leuC; 3-isopropylmalate/(R)-2-methylmalate dehydratase small subunit: leuD.
Step 4: D-erythro-3-Methylmalate => 2-Oxobutanoate. 2-Oxobutanoate + CO2 + NADH + H+ <=> D-erythro-3-Methylmalate + NAD+ (R00994, EC 1.1.1.85). Catalysed by 3-isopropylmalate dehydrogenase: leuB.

## Further reactions
- L-Aspartate => 4-Phospho-L-aspartate. ATP + L-Aspartate <=> ADP + 4-Phospho-L-aspartate (R00480, EC 2.7.2.4). Catalysed by aspartate kinase: dapG (LS684_08520), LS684_15765, dapG (LS684_20545).
- 4-Phospho-L-aspartate => L-Aspartate 4-semialdehyde. L-Aspartate 4-semialdehyde + Orthophosphate + NADP+ <=> 4-Phospho-L-aspartate + NADPH + H+ (R02291, EC 1.2.1.11). Catalysed by aspartate-semialdehyde dehydrogenase: asd (LS684_08515), asd (LS684_20540).
- Links 2-Oxoglutarate + L-Phenylalanine and L-Glutamate + Phenylpyruvate. L-Phenylalanine + 2-Oxoglutarate <=> Phenylpyruvate + L-Glutamate (R00694, EC 2.6.1.1). Catalysed by aspartate aminotransferase: LS684_13145.
- Links 2-Oxoglutarate + L-Tyrosine and L-Glutamate + 3-(4-Hydroxyphenyl)pyruvate. L-Tyrosine + 2-Oxoglutarate <=> 3-(4-Hydroxyphenyl)pyruvate + L-Glutamate (R00734, EC 2.6.1.1). Catalysed by aspartate aminotransferase: LS684_13145.
- 2-Oxoglutarate => Succinyl-CoA. 2 Reduced ferredoxin + Succinyl-CoA + CO2 + 2 H+ <=> 2 Oxidized ferredoxin + 2-Oxoglutarate + CoA (R01197, EC 1.2.7.11, 1.2.7.3). Catalysed by 2-oxoglutarate/2-oxoacid ferredoxin oxidoreductase subunit alpha: LS684_20665; 2-oxoglutarate/2-oxoacid ferredoxin oxidoreductase subunit beta: LS684_08640, LS684_20670.
- 2-Oxoglutarate => Succinyl-CoA. 2-Oxoglutarate + CoA + NAD+ <=> Succinyl-CoA + CO2 + NADH + H+ (R08549, EC 1.2.1.105). Catalysed by 2-oxoglutarate dehydrogenase E1 component: LS684_11525, LS684_23395; dihydrolipoyl dehydrogenase: lpdA (LS684_07345), lpdA (LS684_14060); 2-oxoglutarate dehydrogenase E2 component (dihydrolipoamide succinyltransferase): odhB (LS684_11520), odhB (LS684_23390).
- 2-Oxoadipate => Glutaryl-CoA. 2-Oxoadipate + CoA + NAD+ <=> Glutaryl-CoA + CO2 + NADH + H+ (R01933, EC 1.2.1.-). Catalysed by dihydrolipoyl dehydrogenase: lpdA; 2-oxoglutarate dehydrogenase E2 component (dihydrolipoamide succinyltransferase): odhB.
- Pyruvate => Acetyl-CoA. Pyruvate + CoA + NAD+ <=> Acetyl-CoA + CO2 + NADH + H+ (R00209, EC 1.2.1.104). Catalysed by pyruvate dehydrogenase E1 component subunit alpha: pdhA (LS684_07330); pyruvate dehydrogenase E1 component subunit beta: LS684_07335; dihydrolipoyl dehydrogenase: lpdA; pyruvate dehydrogenase E2 component (dihydrolipoyllysine-residue acetyltransferase): LS684_07340.
- Pyruvate => Acetyl-CoA. 2 Reduced ferredoxin + Acetyl-CoA + CO2 + 2 H+ <=> 2 Oxidized ferredoxin + Pyruvate + CoA (R01196, EC 1.2.7.1, 1.2.7.11). Catalysed by pyruvate ferredoxin oxidoreductase alpha subunit: LS684_06905; pyruvate ferredoxin oxidoreductase gamma subunit: LS684_06900; 2-oxoglutarate/2-oxoacid ferredoxin oxidoreductase subunit alpha: LS684_20665; 2-oxoglutarate/2-oxoacid ferredoxin oxidoreductase subunit beta: LS684_08640, LS684_20670.
- 3-Methyl-2-oxobutanoic acid => 2-Methylpropanoyl-CoA. 3-Methyl-2-oxobutanoic acid + CoA + NAD+ <=> 2-Methylpropanoyl-CoA + CO2 + NADH + H+ (R01210, EC 1.2.1.25). Catalysed by 2-oxoisovalerate dehydrogenase E1 component subunit alpha: LS684_14055; 2-oxoisovalerate dehydrogenase E1 component subunit beta: LS684_14050; dihydrolipoyl dehydrogenase: lpdA; 2-oxoisovalerate dehydrogenase E2 component (dihydrolipoyl transacylase): LS684_14045.
- 2-Oxobutanoate => Propanoyl-CoA. 2 Oxidized ferredoxin + 2-Oxobutanoate + CoA <=> 2 Reduced ferredoxin + Propanoyl-CoA + CO2 + 2 H+ (R01199, EC 1.2.7.1). Catalysed by pyruvate ferredoxin oxidoreductase alpha subunit: LS684_06905; pyruvate ferredoxin oxidoreductase gamma subunit: LS684_06900.
- 2-Oxobutanoate <=> (S)-2-Aminobutanoate. (S)-2-Aminobutanoate + 2-Oxoglutarate <=> 2-Oxobutanoate + L-Glutamate (R10991, EC 2.6.1.42). Catalysed by branched-chain amino acid aminotransferase: ilvE.
- (S)-3-Methyl-2-oxopentanoic acid => (S)-2-Methylbutanoyl-CoA. (S)-3-Methyl-2-oxopentanoic acid + CoA + NAD+ <=> (S)-2-Methylbutanoyl-CoA + CO2 + NADH + H+ (R03171, EC 1.2.1.25). Catalysed by 2-oxoisovalerate dehydrogenase E1 component subunit alpha: LS684_14055; 2-oxoisovalerate dehydrogenase E1 component subunit beta: LS684_14050; dihydrolipoyl dehydrogenase: lpdA; 2-oxoisovalerate dehydrogenase E2 component (dihydrolipoyl transacylase): LS684_14045.
- Oxaloacetate <=> L-Aspartate. L-Aspartate + 2-Oxoglutarate <=> Oxaloacetate + L-Glutamate (R00355, EC 2.6.1.1). Catalysed by aspartate aminotransferase: LS684_13145.
- alpha-Isopropylmalate => (2R,3S)-3-Isopropylmalate. (2R,3S)-3-Isopropylmalate <=> alpha-Isopropylmalate (R10170, EC 4.2.1.33). Catalysed by 3-isopropylmalate/(R)-2-methylmalate dehydratase large subunit: leuC; 3-isopropylmalate/(R)-2-methylmalate dehydratase small subunit: leuD.
- (2R,3S)-3-Isopropylmalate => 4-Methyl-2-oxopentanoate. (2R,3S)-3-Isopropylmalate + NAD+ <=> 4-Methyl-2-oxopentanoate + CO2 + NADH + H+ (R10052, EC 1.1.1.85). Catalysed by 3-isopropylmalate dehydrogenase: leuB.
- 4-Methyl-2-oxopentanoate <=> L-Leucine. L-Leucine + 2-Oxoglutarate <=> 4-Methyl-2-oxopentanoate + L-Glutamate (R01090, EC 2.6.1.42). Catalysed by branched-chain amino acid aminotransferase: ilvE.
- 4-Methyl-2-oxopentanoate => 3-Methylbutanoyl-CoA. 4-Methyl-2-oxopentanoate + CoA + NAD+ <=> 3-Methylbutanoyl-CoA + CO2 + NADH + H+ (R01651, EC 1.2.1.25). Catalysed by 2-oxoisovalerate dehydrogenase E1 component subunit alpha: LS684_14055; 2-oxoisovalerate dehydrogenase E1 component subunit beta: LS684_14050; dihydrolipoyl dehydrogenase: lpdA; 2-oxoisovalerate dehydrogenase E2 component (dihydrolipoyl transacylase): LS684_14045.
- 2-(2'-Methylthio)ethylmalic acid <=> 3-(2'-Methylthio)ethylmalic acid (R08620, EC 4.2.1.170). Catalysed by 3-isopropylmalate/(R)-2-methylmalate dehydratase large subunit: leuC.
- Links 2-Oxo-5-methylthiopentanoic acid and Homomethionine. 2-Oxo-5-methylthiopentanoic acid + L-Amino acid <=> Homomethionine + 2-Oxo acid (R08622, EC 2.6.1.-). Catalysed by branched-chain amino acid aminotransferase: ilvE.
- 2-(3'-Methylthio)propylmalic acid <=> 3-(3'-Methylthio)propylmalic acid (R08624, EC 4.2.1.170). Catalysed by 3-isopropylmalate/(R)-2-methylmalate dehydratase large subunit: leuC.
- Links 2-Oxo-6-methylthiohexanoic acid and Dihomomethionine. 2-Oxo-6-methylthiohexanoic acid + L-Amino acid <=> Dihomomethionine + 2-Oxo acid (R08626, EC 2.6.1.-). Catalysed by branched-chain amino acid aminotransferase: ilvE.
- 2-(4'-Methylthio)butylmalic acid <=> 3-(4'-Methylthio)butylmalic acid (R08628, EC 4.2.1.170). Catalysed by 3-isopropylmalate/(R)-2-methylmalate dehydratase large subunit: leuC.
- 2-(5'-Methylthio)pentylmalic acid <=> 3-(5'-Methylthio)pentylmalic acid (R08634, EC 4.2.1.170). Catalysed by 3-isopropylmalate/(R)-2-methylmalate dehydratase large subunit: leuC.
- 2-(6'-Methylthio)hexylmalic acid <=> 3-(6'-Methylthio)hexylmalic acid (R08641, EC 4.2.1.170). Catalysed by 3-isopropylmalate/(R)-2-methylmalate dehydratase large subunit: leuC.
- 2-(7'-Methylthio)heptylmalic acid <=> 3-(7'-Methylthio)heptylmalic acid (R08645, EC 4.2.1.170). Catalysed by 3-isopropylmalate/(R)-2-methylmalate dehydratase large subunit: leuC.

## Modules complete in this genome
- Valine/isoleucine biosynthesis, pyruvate => valine / 2-oxobutanoate => isoleucine (M00019)
- Ornithine biosynthesis, glutamate => ornithine (M00028)
- Citrate cycle, first carbon oxidation, oxaloacetate => 2-oxoglutarate (M00010)
- Citrate cycle, second carbon oxidation, 2-oxoglutarate => oxaloacetate (M00011)
- Leucine biosynthesis, 2-oxoisovalerate => 2-oxoisocaproate (M00432)
- Pyruvate oxidation, pyruvate => acetyl-CoA (M00307)

## Related pathways
- Citrate cycle (TCA cycle); Arginine biosynthesis; Alanine, aspartate and glutamate metabolism; Glycine, serine and threonine metabolism; Cysteine and methionine metabolism; Valine, leucine and isoleucine biosynthesis; Lysine biosynthesis; Lysine degradation; Pyruvate metabolism; Propanoate metabolism; Methane metabolism
